Adenine and Adenosine Salvage II (PW549011)

Organism: Klebsiella pneumoniae BIDMC 31
Category: Metabolic
Propagated by homology from PW002071

Summary:
The salvage of adenine begins with adenine being transporter into the cytosol through a adeP hydrogen symporter. Once in the cytosol adenine is degraded by reacting with a ribose-1-phosphate through an adenosine phosphorylase resulting in the release of a phosphate and adenosine. Adenosine is then deaminated by reacting with water, a hydrogen ion and an adenosine deaminase resulting in the release of an ammonium and a inosine . Inosine can then be phosphorylated through an ATP driven inosine kinase resulting in the release of an ADP, a hydrogen ion and a IMP